Organism: Escherichia coli
Category: Metabolite Pathway / Metabolic

## Steps
1. Dihydroxyacetone phosphate + Hydrogen Ion + NADPH => NADP + Glycerol 3-phosphate; catalysed by glycerol-3-phosphate dehydrogenase (aerobic) (gpsA); EC 1.1.1.94
2. Acyl carrier protein (acpP) + Glycerol 3-phosphate => Acyl carrier protein (acpP) + LPA(18:1(9Z)/0:0); catalysed by Glycerol-3-phosphate acyltransferase (plsB)
3. LPA(18:1(9Z)/0:0) + Stearoyl-CoA => Coenzyme A + DG(19:1(9Z)/18:1(9Z)/0:0); catalysed by 1-acyl-sn-glycerol-3-phosphate acyltransferase (plsC)
4. Cytidine triphosphate + Hydrogen Ion + DG(19:1(9Z)/18:1(9Z)/0:0) => CDP-DG(19:1(9Z)/18:1(9Z)) + Pyrophosphate; catalysed by Phosphatidate cytidylyltransferase (cdsA)
5. CDP-DG(19:1(9Z)/18:1(9Z)) + Glycerol 3-phosphate => Cytidine monophosphate + Hydrogen Ion + PGP(18:1(9Z)/18:1(9Z)); catalysed by CDP-diacylglycerol--glycerol-3-phosphate 3-phosphatidyltransferase (pgsA)
6. CDP-DG(19:1(9Z)/18:1(9Z)) + L-Serine => Cytidine monophosphate + Hydrogen Ion + PS(19:iso/18:1(9Z)); catalysed by CDP-diacylglycerol--serine O-phosphatidyltransferase (pssA)
7. Acyl carrier protein (acpP) + LPA(18:1(9Z)/0:0) => Acyl carrier protein (acpP) + DG(19:1(9Z)/18:1(9Z)/0:0); catalysed by 1-acyl-sn-glycerol-3-phosphate acyltransferase (plsC)
8. Octadecenoyl-CoA (N-C18:1CoA) + Glycerol 3-phosphate => Coenzyme A + LPA(18:1(9Z)/0:0); catalysed by Glycerol-3-phosphate acyltransferase (plsB)
9. Hydrogen Ion + PS(17:0/16:0) => PE(15:0/17:0cycw7c) + Carbon dioxide; catalysed by Phosphatidylserine decarboxylase proenzyme (psd)
10. Water + PGP(16:0/16:0) => PG(16:0/16:0) + Phosphate; catalysed by phosphatidylglycerophosphatase (pgpB, pgpA)
11. PG(16:0/16:0) + PE(15:0/17:0cycw7c) => Ethanolamine + CL(16:0/15:0cyclo/17:0cycw7c/16:0); catalysed by cardiolipin synthase c (clsC)

## Linked pathways
glycolysis and pyruvate dehydrogenase (SMP00807)

## Proteins
1-acyl-sn-glycerol-3-phosphate acyltransferase (plsC, P26647); Glycerol-3-phosphate dehydrogenase [NAD(P)+] (gpsA, P0A6S7); Phosphatidylglycerophosphatase A (pgpA, P18200); CDP-diacylglycerol--serine O-phosphatidyltransferase (pssA, P23830); Acyl carrier protein (acpP, P0A6A8); Glycerol-3-phosphate acyltransferase (plsB, P0A7A7); CDP-diacylglycerol--glycerol-3-phosphate 3-phosphatidyltransferase (pgsA, P0ABF8); cardiolipin synthase c (clsC, P75919); Phosphatidate cytidylyltransferase (cdsA, P0ABG1); Phosphatidylserine decarboxylase proenzyme (psd, P0A8K1); Phosphatidylglycerophosphatase B (pgpB, P0A924)

## Metabolites
CDP-DG(19:1(9Z)/18:1(9Z)); CL(16:0/15:0cyclo/17:0cycw7c/16:0); Carbon dioxide; Coenzyme A; Cytidine monophosphate; Cytidine triphosphate; DG(19:1(9Z)/18:1(9Z)/0:0); Dihydroxyacetone phosphate; Ethanolamine; Glycerol 3-phosphate; Hydrogen Ion; L-Serine; LPA(18:1(9Z)/0:0); NADP; NADPH; Octadecenoyl-CoA (N-C18:1CoA); PE(15:0/17:0cycw7c); PG(16:0/16:0); PGP(16:0/16:0); PGP(18:1(9Z)/18:1(9Z)); PS(17:0/16:0); PS(19:iso/18:1(9Z)); Phosphate; Pyrophosphate; Stearoyl-CoA; Water

## Description
Phospholipids are membrane components in E. coli. The major phospholipids of E. coli are phosphatidylethanolamine, phosphatidylglycerol, and cardiolipin. All phospholipids contain sn-glycerol-3-phosphate esterified with fatty acids at the sn-1 and sn-2 positions. The reaction starts from a glycerone phosphate (dihydroxyacetone phosphate) produced in glycolysis. The glycerone phosphate is transformed into an sn-glycerol 3-phosphate (glycerol 3 phosphate) by NADPH-driven glycerol-3-phosphate dehydrogenase. sn-Glycerol 3-phosphate is transformed to a 1-acyl-sn-glycerol 3-phosphate (lysophosphatidic acid). This can be achieved by an sn-glycerol-3-phosphate acyltransferase that interacts either with a long-chain acyl-CoA or with an acyl-[acp]. The 1-acyl-sn-glycerol 3-phosphate is transformed into a 1,2-diacyl-sn-glycerol 3-phosphate (phosphatidic acid) through a 1-acylglycerol-3-phosphate O-acyltransferase. This compound is then converted into a CPD-diacylglycerol through a CTP phosphatidate cytididyltransferase. CPD-diacylglycerol can be transformed either into an L-1-phosphatidylserine or an L-1-phosphatidylglycerol-phosphate through a phosphatidylserine synthase or a phosphatidylglycerophosphate synthase, respectively. The L-1-phosphatidylserine transforms into L-1-phosphatidylethanolamine through a phosphatidylserine decarboxylase. On the other hand, L-1-phosphatidylglycerol-phosphate gets transformed into an L-1-phosphatidyl-glycerol through a phosphatidylglycerophosphatase. These 2 products combine to produce a cardiolipin and an ethanolamine. The L-1 phosphatidyl-glycerol can also interact with cardiolipin synthase resulting in a glycerol and a cardiolipin.

## References
PMID 26443744, PMID 8041620, PMID 9278503, PMID 16738553, PMID 10074094, PMID 6251087, PMID 6997313, PMID 1557036, PMID 2995358, PMID 2002065, PMID 9205837, PMID 3042771, PMID 7610040, PMID 3003065, PMID 8195097, PMID 9097040, PMID 2846511, PMID 8940025

Pathway: Phospholipid Biosynthesis CL(16:0/15:0cycw5/17:0cycw7/16:0) (SMP0001253, PW001237)